One subsystem of AGORA2 Staphylococcus aureus subsp aureus TCH130, a genome-scale metabolic model of Staphylococcus aureus subsp aureus TCH130, version 2.01: 33 reactions and 26 genes.

1. (S)-2-methylbutanoyl-CoA:enzyme N6-(dihydrolipoyl)lysine S-(2-methylbutanoyl)transferase, EC 2.3.1.168
   2-methylbutanoyl-CoA(4-) + dihydrolipoamide <-> S-(2-Methylbutanoyl)-dihydrolipoamide + CoA  (cytosol)
   Genes: HMPREF0774_RS08110

2. 3-methylbutanoyl-CoA:enzyme N6-(dihydrolipoyl)lysine, EC 2.3.1.168
   dihydrolipoamide + Isovaleryl-CoA <-> S-(2-Methylbutanoyl)-dihydrolipoamide + CoA  (cytosol)
   Genes: HMPREF0774_RS08110

3. LPAMMBT2, EC 1.2.4.4
   2-Methyl-1-hydroxybutyl-TPP + lipoamide <-> S-(2-Methylbutanoyl)-dihydrolipoamide + Thiamine diphosphate  (cytosol)
   Genes: HMPREF0774_RS08105 and HMPREF0774_RS08100

4. Branched-chain alpha-keto acid dehydrogenase, E1 component, beta subunit (EC 1.2.4.4)
   3-methyl-2-oxobutanoate + H+ + Thiamine diphosphate -> 2-Methyl-1-hydroxypropyl-TPP + CO2  (cytosol)
   Genes: HMPREF0774_RS08105 and HMPREF0774_RS08100

5. LPAMMPT, EC 1.2.4.4
   2-Methyl-1-hydroxypropyl-TPP + lipoamide <-> S-(2-Methylpropanoyl)-dihydrolipoamide + Thiamine diphosphate  (cytosol)
   Genes: HMPREF0774_RS08105 and HMPREF0774_RS08100

6. 2-methylpropanoyl-coa[c]:enzyme N6-(dihydrolipoyl)lysine, EC 2.3.1.168
   dihydrolipoamide + isobutyryl-CoA(4-) <-> S-(2-Methylpropanoyl)-dihydrolipoamide + CoA  (cytosol)
   Genes: HMPREF0774_RS08110

7. 3 methyl 2 oxopentanoate decarboxylase, EC 1.2.4.4
   3-methyl-2-oxopentanoate + H+ + Thiamine diphosphate -> 2-Methyl-1-hydroxybutyl-TPP + CO2  (cytosol)
   Genes: HMPREF0774_RS08105 and HMPREF0774_RS08100

8. 4-methyl-2-oxopentanoate decarboxylase, EC 1.2.4.4
   4-methyl-2-oxopentanoate + H+ + Thiamine diphosphate -> 3-Methyl-1-hydroxybutyl-TPP + CO2  (cytosol)
   Genes: HMPREF0774_RS08105 and HMPREF0774_RS08100

9. LPAMMBT, EC 1.2.4.4
   3-Methyl-1-hydroxybutyl-TPP + lipoamide <-> S-(3-Methylbutanoyl)-dihydrolipoamide + Thiamine diphosphate  (cytosol)
   Genes: HMPREF0774_RS08105 and HMPREF0774_RS08100

10. (S)-2-Aceto-2-hydroxybutanoate pyruvate-lyase (carboxylating), EC 2.2.1.6
   2-Oxobutanoate + Hydroxy ethyl Thiamin diphosphate <-> (S)-2-Aceto-2-hydroxybutanoate + Thiamine diphosphate  (cytosol)
   Genes: 548474.3.2440_7.peg or 548474.3.2441_6.peg

11. (S)-2-Aceto-2-hydroxybutanoate isomerase, EC 1.1.1.86, 5.4.99.3
   (S)-2-Aceto-2-hydroxybutanoate <-> (R)-3-Hydroxy-3-methyl-2-oxopentanoate  (cytosol)
   Genes: HMPREF0774_RS16335

12. (R)-2,3-Dihydroxy-3-methylpentanoate:NADP+ oxidoreductase, EC 1.1.1.86
   (R)-2,3-Dihydroxy-3-methylpentanoate + NADP+ <-> (R)-3-Hydroxy-3-methyl-2-oxopentanoate + H+ + NADPH  (cytosol)
   Genes: HMPREF0774_RS16335

13. ketol-acid reductoisomerase (2-Acetolactate), EC 1.1.1.86
   (S)-2-Aceto-2-hydroxybutanoate + H+ + NADPH <-> (R)-2,3-Dihydroxy-3-methylpentanoate + NADP+  (cytosol)
   Genes: 548474.3.2439.peg

14. Dihydroxy-acid dehydratase (2,3-dihydroxy-3-methylpentanoate), EC 4.2.1.9
   (R)-2,3-Dihydroxy-3-methylpentanoate -> 3-methyl-2-oxopentanoate + H2O  (cytosol)
   Genes: 548474.3.2442.peg

15. Isoleucine Transaminase, EC 2.6.1.42
   2-Oxoglutarate + L-isoleucine <-> 3-methyl-2-oxopentanoate + L-glutamate  (cytosol)
   Genes: 548474.3.2120_18.peg

16. Leucine Transaminase, EC 2.6.1.42, 2.6.1.6, 2.6.1.67
   2-Oxoglutarate + L-leucine <-> 4-methyl-2-oxopentanoate + L-glutamate  (cytosol)
   Genes: 548474.3.2120_18.peg

17. Valine Transaminase, EC 2.6.1.42, 2.6.1.6
   2-Oxoglutarate + L-valine <-> 3-methyl-2-oxobutanoate + L-glutamate  (cytosol)
   Genes: 548474.3.2120_18.peg

18. 3-methyl-2-oxobutanoate synthase, EC 2.3.3.13, 4.1.3.12
   3-Carboxy-3-hydroxy-4-methylpentanoate + CoA + H+ <-> 3-methyl-2-oxobutanoate + Acetyl-CoA + H2O  (cytosol)
   Genes: 548474.3.2438.peg

19. pyruvatethiamin diphosphate acetaldehydetransferase, EC 2.2.1.6
   H+ + Pyruvate + Thiamine diphosphate -> CO2 + Hydroxy ethyl Thiamin diphosphate  (cytosol)
   Genes: HMPREF0774_RS15410 or (HMPREF0774_RS16345 and HMPREF0774_RS16340) or HMPREF0774_RS07270 or (HMPREF0774_RS10200 and HMPREF0774_RS10205)

20. 2-Acetolactate pyruvate-lyase (carboxylating), EC 2.2.1.6
   (S)-2-Acetolactate + Thiamine diphosphate <-> Hydroxy ethyl Thiamin diphosphate + Pyruvate  (cytosol)
   Genes: 548474.3.2440_7.peg or 548474.3.2441_6.peg

21. Lipoamide synthase, EC 1.2.4.1
   S-Acetyldihydrolipoamide + Thiamine diphosphate -> Hydroxy ethyl Thiamin diphosphate + lipoamide  (cytosol)
   Genes: HMPREF0774_RS10205 and HMPREF0774_RS10200

22. (S)-2-methylbutanoyl-CoA:oxygen 2,3-oxidoreductase, EC 1.3.8.1
   2 2-methylbutanoyl-CoA(4-) + O2 -> 2 2-methylcrotonoyl-CoA(4-) + 2 H2O  (cytosol)
   Genes: HMPREF0774_RS06915 or HMPREF0774_RS15345

23. dihydroxy-acid dehydratase (2,3-dihydroxy-3-methylbutanoate), EC 4.2.1.9
   (R)-2,3-Dihydroxy-3-methylbutanoate -> 3-methyl-2-oxobutanoate + H2O  (cytosol)
   Genes: 548474.3.2442.peg

24. 3 hydroxyisobutyrate dehydrogenase, EC 1.1.1.31
   3-hydroxy-2-methylpropanoate + NAD+ -> 2-methyl-3-oxopropanoate + H+ + NADH  (cytosol)
   Genes: HMPREF0774_RS15605 or HMPREF0774_RS06605

25. (2R,3S)-3-methylmalate:NAD+ oxidoreductase
   D-erythro-3-Methylmalate + NAD+ -> 2-Oxobutanoate + CO2 + NADH  (cytosol)
   Genes: 548474.3.2437.peg

26. 3-isopropylmalate dehydrogenase (EC 1.1.1.85)
   3-Carboxy-2-hydroxy-4-methylpentanoate + NAD+ <-> 3-Carboxy-4-methyl-2-oxopentanoate + H+ + NADH  (cytosol)
   Genes: 548474.3.2437.peg

27. 2-Oxo-4-methyl-3-carboxypentanoate decarboxylation, EC 1.1.1.85
   3-Carboxy-4-methyl-2-oxopentanoate + H+ -> 4-methyl-2-oxopentanoate + CO2  (cytosol)

28. 3-isopropylmalate dehydratase, EC 4.2.1.33
   3-Carboxy-2-hydroxy-4-methylpentanoate <-> 2-Isopropylmaleate + H2O  (cytosol)
   Genes: 548474.3.2435_16.peg or 548474.3.2436_15.peg

29. 2-isopropylmalate hydratase, EC 4.2.1.33
   2-Isopropylmaleate + H2O <-> 3-Carboxy-3-hydroxy-4-methylpentanoate  (cytosol)
   Genes: 548474.3.2435_16.peg or 548474.3.2436_15.peg

30. ketol-acid reductoisomerase (2,3-dihydroxy-3-methylbutanoate), EC 1.1.1.86
   (R)-2,3-Dihydroxy-3-methylbutanoate + NADP+ <-> (S)-2-Acetolactate + H+ + NADPH  (cytosol)
   Genes: 548474.3.2439.peg

31. (S)-2-Acetolactate isomerase, EC 5.4.99.3, 1.1.1.86
   (S)-2-Acetolactate <-> 2-Oxo-3-hydroxyisovalerate  (cytosol)
   Genes: 548474.3.2439.peg

32. ketol-acid reductoisomerase (2,3-dihydroxy-3-methylbutanoate), EC 1.1.1.86
   (R)-2,3-Dihydroxy-3-methylbutanoate + NADP+ <-> 2-Oxo-3-hydroxyisovalerate + H+ + NADPH  (cytosol)
   Genes: 548474.3.2439.peg

33. 2-Methylacetyl-CoA thiolase, EC 2.3.1.16
   2-methylacetoacetyl-CoA(4-) + CoA -> Acetyl-CoA + Propanoyl-CoA  (cytosol)
   Genes: HMPREF0774_RS12775 or HMPREF0774_RS12270 or HMPREF0774_RS15600

Genes: HMPREF0774_RS16335, HMPREF0774_RS08110, HMPREF0774_RS08105, HMPREF0774_RS08100, 548474.3.2438.peg, 548474.3.2440_7.peg, 548474.3.2441_6.peg, HMPREF0774_RS15410, HMPREF0774_RS16345, HMPREF0774_RS16340, HMPREF0774_RS07270, HMPREF0774_RS10200, HMPREF0774_RS10205, HMPREF0774_RS06915, HMPREF0774_RS15345, 548474.3.2439.peg, 548474.3.2442.peg, HMPREF0774_RS15605, HMPREF0774_RS06605, 548474.3.2120_18.peg, 548474.3.2437.peg, 548474.3.2435_16.peg, 548474.3.2436_15.peg, HMPREF0774_RS12775, HMPREF0774_RS12270, HMPREF0774_RS15600

Subsystem: Valine, leucine, and isoleucine metabolism